Cardiolipin Biosynthesis CL(20:4(5Z,8Z,11Z,14Z)/16:1(9Z)/20:4(5Z,8Z,11Z,14Z)/14:0) (SMP0689005)

Organism: Rattus norvegicus
Category: Metabolite Pathway / Metabolic
Propagated by homology from SMP023650

Description:
Cardiolipin (CL) is an important component of the inner mitochondrial membrane where it constitutes about 20% of the total lipid composition. It is essential for the optimal function of numerous enzymes that are involved in mitochondrial energy metabolism (Wikipedia). Cardiolipin biosynthesis occurs mainly in the mitochondria, but there also exists an alternative synthesis route for CDP-diacylglycerol that takes place in the endoplasmic reticulum. This second route may supplement this pathway. All membrane-localized enzymes are coloured dark green in the image. First, dihydroxyacetone phosphate (or glycerone phosphate) from glycolysis is used by the cytosolic enzyme glycerol-3-phosphate dehydrogenase [NAD(+)] to synthesize sn-glycerol 3-phosphate. Second, the mitochondrial outer membrane enzyme glycerol-3-phosphate acyltransferase esterifies an acyl-group to the sn-1 position of sn-glycerol 3-phosphate to form 1-acyl-sn-glycerol 3-phosphate (lysophosphatidic acid or LPA). Third, the enzyme 1-acyl-sn-glycerol-3-phosphate acyltransferase converts LPA into phosphatidic acid (PA or 1,2-diacyl-sn-glycerol 3-phosphate) by esterifying an acyl-group to the sn-2 position of the glycerol backbone. PA is then transferred to the inner mitochondrial membrane to continue cardiolipin synthesis. Fourth, magnesium-dependent phosphatidate cytidylyltransferase catalyzes the conversion of PA into CDP-diacylglycerol. Fifth, CDP-diacylglycerol--glycerol-3-phosphate 3-phosphatidyltransferase synthesizes phosphatidylglycerophosphate (PGP). Sixth, phosphatidylglycerophosphatase and protein-tyrosine phosphatase dephosphorylates PGP to form phosphatidylglycerol (PG). Last, cardiolipin synthase catalyzes the synthesis of cardiolipin by transferring a phosphatidyl group from a second CDP-diacylglycerol to PG. It requires a divalent metal cation cofactor.

References:
PMID 15057822, PMID 22673903, PMID 15489334, PMID 15632090